Citric Acid Cycle in Pantoea dispersa
Subsystem of Pantoea.dispersa_6_model (LanCong07/maize), a genome-scale metabolic model of Pantoea dispersa. It holds 7 reactions and 2 genes.
The model file names no subsystems; reactions are grouped by the subsystem or pathway that their identifiers have in BiGG, VMH, KEGG or MetaCyc, so a group may be only a fragment of its pathway.

reaction | equation | compartment | EC | gene rule | PMID
Aconitate hydratase | Citrate <=> Isocitrate | cytosol | 4.2.1.3 | - | -
Aconitase (half-reaction B, Isocitrate hydro-lyase) | Cis-Aconitate + H2O <=> Isocitrate | cytosol | 4.2.1.3 | bin1_fa_14 | -
Aconitase (half-reaction A, Citrate hydro-lyase) | Citrate <=> Cis-Aconitate + H2O | cytosol | 4.2.1.3 | bin1_fa_14 | -
2-Oxogluterate dehydrogenase | 2-Oxoglutarate + CoA + NAD+ => CO2 + NADH + Succinyl-CoA | cytosol | 1.2.1.52, 1.2.4.2, 1.8.1.4, 2.3.1.61 | bin1_fa_20 | -
Succinyl-CoA synthetase (ADP-forming) | ATP + CoA + Succinate <=> ADP + Phosphate + Succinyl-CoA | cytosol | 6.2.1.5 | - | -
Fumarate reductase | Fumarate + Menaquinol 8 => Menaquinone 8 + Succinate | cytosol | - | - | -
Fumarase | Fumarate + H2O <=> L-Malate | cytosol | 4.2.1.2 | - | -